Pathway: Biosynthesis of secondary metabolites - Girardinichthys multiradiatus (darkedged splitfin) (part 3 of 3)
KEGG pathway gmu01110
Organism: Girardinichthys multiradiatus (darkedged splitfin) (Eukaryotes > Animals > Fishes > other Teleostei)
Genes are placed on KEGG's reference pathway by orthology. The organism may not use every step.

Further reactions
* 2-Oxoadipate <=> Glutaryl-CoA. 2-Oxoadipate + CoA + NAD+ <=> Glutaryl-CoA + CO2 + NADH + H+ (R01933, EC 1.2.1.-). Catalysed by dihydrolipoyl dehydrogenase: dldh; 2-oxoglutarate dehydrogenase E2 component (dihydrolipoamide succinyltransferase): dlst; 2-oxoadipate dehydrogenase E1 component: dhtkd1 (124881211).
* Glutaryl-CoA <=> Crotonoyl-CoA. Glutaryl-CoA + Electron-transferring flavoprotein <=> Crotonoyl-CoA + Reduced electron-transferring flavoprotein + CO2 (R02488, EC 1.3.8.6). Catalysed by glutaryl-CoA dehydrogenase: 124863330, 124864721.
* L-2-Aminoadipate 6-semialdehyde <=> N6-(L-1,3-Dicarboxypropyl)-L-lysine. N6-(L-1,3-Dicarboxypropyl)-L-lysine + NAD+ + H2O <=> L-Glutamate + L-2-Aminoadipate 6-semialdehyde + NADH + H+ (R02313, EC 1.5.1.9). Catalysed by alpha-aminoadipic semialdehyde synthase: aass (124882332).
* N6-(L-1,3-Dicarboxypropyl)-L-lysine <=> L-Lysine. N6-(L-1,3-Dicarboxypropyl)-L-lysine + NADP+ + H2O <=> L-Lysine + 2-Oxoglutarate + NADPH + H+ (R00716, EC 1.5.1.8). Catalysed by alpha-aminoadipic semialdehyde synthase: aass.
* L-2-Aminoadipate <=> L-2-Aminoadipate 6-semialdehyde. L-2-Aminoadipate 6-semialdehyde + NAD+ + H2O <=> L-2-Aminoadipate + NADH + H+ (R03102, EC 1.2.1.31). Catalysed by aldehyde dehydrogenase family 7 member A1: aldh7a1.
* L-2-Aminoadipate <=> L-2-Aminoadipate 6-semialdehyde. L-2-Aminoadipate 6-semialdehyde + NADP+ + H2O <=> L-2-Aminoadipate + NADPH + H+ (R03103, EC 1.2.1.31). Catalysed by aldehyde dehydrogenase family 7 member A1: aldh7a1.
* Cephalosporin C <=> (7R)-7-(5-Carboxy-5-oxopentanoyl)aminocephalosporinate. Cephalosporin C + H2O + Oxygen <=> (7R)-7-(5-Carboxy-5-oxopentanoyl)aminocephalosporinate + Ammonia + Hydrogen peroxide (R07400, EC 1.4.3.3). Catalysed by D-amino-acid oxidase: 124877189.
* S-Adenosyl-L-methionine <=> S-Adenosylmethioninamine. S-Adenosyl-L-methionine + H+ <=> S-Adenosylmethioninamine + CO2 (R00178, EC 4.1.1.50). Catalysed by S-adenosylmethionine decarboxylase: amd1 (124882269).
* L-Arginine <=> Urea + L-Ornithine. L-Arginine + H2O <=> L-Ornithine + Urea (R00551, EC 3.5.3.1). Catalysed by arginase: arg2 (124855252), arg1 (124875004).
* L-Arginine <=> L-Citrulline. 2 L-Arginine + 4 Oxygen + 3 NADPH + 3 H+ <=> 2 Nitric oxide + 2 L-Citrulline + 3 NADP+ + 4 H2O (R00557, EC 1.14.13.39). Catalysed by nitric-oxide synthase, brain: nos1 (124878013).
* Propanoyl-CoA <=> (S)-Methylmalonyl-CoA. ATP + Propanoyl-CoA + HCO3- <=> ADP + Orthophosphate + (S)-Methylmalonyl-CoA (R01859, EC 6.4.1.3). Catalysed by propionyl-CoA carboxylase alpha subunit: pcca (124859227); propionyl-CoA carboxylase beta subunit: pccb (124855905).
* Isocitrate <=> 2-Oxoglutarate. Isocitrate + NAD+ <=> 2-Oxoglutarate + CO2 + NADH + H+ (R00709, EC 1.1.1.41). Catalysed by isocitrate dehydrogenase (NAD+): idh3a (124855638), idh3b (124856931), idh3g (124866152), 124867569.
* Isocitrate <=> Oxalosuccinate. Isocitrate + NADP+ <=> Oxalosuccinate + NADPH + H+ (R01899, EC 1.1.1.42). Catalysed by isocitrate dehydrogenase: 124867434, idh1 (124871950), idh2 (124883927).
* Oxalosuccinate <=> 2-Oxoglutarate. Oxalosuccinate <=> 2-Oxoglutarate + CO2 (R00268, EC 1.1.1.42). Catalysed by isocitrate dehydrogenase: 124867434, idh1, idh2.
* (S)-Malate <=> Fumarate. (S)-Malate <=> Fumarate + H2O (R01082, EC 4.2.1.2). Catalysed by fumarate hydratase, class II: fh (124874419).
* D-Glucose 1-phosphate <=> alpha-D-Glucose 6-phosphate (R00959, EC 5.4.2.2). Catalysed by phosphoglucomutase: 124869570, pgm1 (124874389); phosphoglucomutase / phosphopentomutase: pgm2 (124869028).
* alpha-D-Glucose 6-phosphate <=> beta-D-Glucose 6-phosphate (R02739, EC 5.3.1.9). Catalysed by glucose-6-phosphate isomerase: gpia (124857811), gpib (124866927).
* beta-D-Glucose 6-phosphate <=> D-Glucono-1,5-lactone 6-phosphate. beta-D-Glucose 6-phosphate + NADP+ <=> D-Glucono-1,5-lactone 6-phosphate + NADPH + H+ (R02736, EC 1.1.1.363, 1.1.1.49). Catalysed by glucose-6-phosphate 1-dehydrogenase: 124867562, 124869781; hexose-6-phosphate dehydrogenase: h6pd (124857025).
* D-Glucono-1,5-lactone 6-phosphate <=> 6-Phospho-D-gluconate. D-Glucono-1,5-lactone 6-phosphate + H2O <=> 6-Phospho-D-gluconate (R02035, EC 3.1.1.31). Catalysed by 6-phosphogluconolactonase: 124862905, 124864641; hexose-6-phosphate dehydrogenase: h6pd.
* 6-Phospho-D-gluconate <=> D-Ribulose 5-phosphate. 6-Phospho-D-gluconate + NADP+ <=> D-Ribulose 5-phosphate + CO2 + NADPH + H+ (R01528, EC 1.1.1.44). Catalysed by 6-phosphogluconate dehydrogenase: pgd (124867947).
* 6-Phospho-D-gluconate <=> D-Ribulose 5-phosphate. 6-Phospho-D-gluconate + NAD+ <=> D-Ribulose 5-phosphate + CO2 + NADH + H+ (R10221, EC 1.1.1.343). Catalysed by 6-phosphogluconate dehydrogenase: pgd.
* beta-D-Glucose 6-phosphate <=> D-Glucono-1,5-lactone 6-phosphate. beta-D-Glucose 6-phosphate + NAD+ <=> D-Glucono-1,5-lactone 6-phosphate + NADH + H+ (R10907, EC 1.1.1.363). Catalysed by glucose-6-phosphate 1-dehydrogenase: 124867562, 124869781.
* alpha-D-Glucose 6-phosphate <=> beta-D-Fructose 6-phosphate (R02740, EC 5.3.1.9). Catalysed by glucose-6-phosphate isomerase: gpia, gpib.
* alpha-D-Glucose 6-phosphate <=> D-Fructose 6-phosphate (R13199, EC 5.3.1.9). Catalysed by glucose-6-phosphate isomerase: gpia, gpib.
* D-Glucose 1-phosphate <=> D-Glucose 6-phosphate (R08639, EC 5.4.2.2). Catalysed by phosphoglucomutase: 124869570, pgm1.
* D-Glucose 6-phosphate <=> D-Glucose. ATP + D-Glucose <=> ADP + D-Glucose 6-phosphate (R00299, EC 2.7.1.1, 2.7.1.2). Catalysed by hexokinase: 124866714, 124866715, 124868311, 124875821, hk2 (124877936); glucokinase: gck (124878136).
* D-Glucono-1,5-lactone <=> D-Gluconic acid. D-Glucono-1,5-lactone + H2O <=> D-Gluconic acid (R01519, EC 3.1.1.17). Catalysed by gluconolactonase: rgn (124861380).
* D-Gluconic acid <=> 6-Phospho-D-gluconate. ATP + D-Gluconic acid <=> ADP + 6-Phospho-D-gluconate (R01737, EC 2.7.1.12). Catalysed by gluconokinase: 124878450.
* D-Glucose 6-phosphate <=> D-Glucose. D-Glucose 6-phosphate + H2O <=> D-Glucose + Orthophosphate (R00303, EC 3.1.3.9). Catalysed by glucose-6-phosphatase: 124871660, g6pc1a.2 (124874840), g6pc1a.1 (124874856), g6pc3 (124875607).
* D-Glucose 6-phosphate <=> D-Fructose 6-phosphate (R00771, EC 5.3.1.9). Catalysed by glucose-6-phosphate isomerase: gpia, gpib.
* D-Glucose 6-phosphate <=> 1D-myo-Inositol 3-phosphate (R07324, EC 5.5.1.4). Catalysed by myo-inositol-1-phosphate synthase: 124884871.
* 1D-myo-Inositol 3-phosphate <=> myo-Inositol. 1D-myo-Inositol 3-phosphate + H2O <=> myo-Inositol + Orthophosphate (R01187, EC 3.1.3.25). Catalysed by myo-inositol-1(or 4)-monophosphatase: impa2 (124858462), impa1 (124870694).
* Starch <=> D-Glucose 1-phosphate. Starch + Orthophosphate <=> Amylose + D-Glucose 1-phosphate (R02111, EC 2.4.1.1). Catalysed by glycogen phosphorylase: pygl (124855580), pygma (124876932), 124880537; glycogen debranching enzyme: agla (124869704).
* Starch <=> Maltose + Dextrin. Starch <=> Dextrin + Maltose (R02112, EC 3.2.1.1). Catalysed by alpha-amylase: 124866119, 124869631, 124869632.
* Maltodextrin <=> Maltose. Maltodextrin + H2O <=> Maltose (R11262, EC 3.2.1.1). Catalysed by alpha-amylase: 124866119, 124869631, 124869632.
* alpha,alpha-Trehalose <=> D-Glucose. alpha,alpha-Trehalose + H2O <=> 2 D-Glucose (R00010, EC 3.2.1.28). Catalysed by alpha,alpha-trehalase: treh (124883800).
* Succinate <=> Succinyl-CoA. GTP + Succinate + CoA <=> GDP + Orthophosphate + Succinyl-CoA (R00432, EC 6.2.1.4). Catalysed by succinyl-CoA synthetase alpha subunit: suclg1 (124868594); succinyl-CoA synthetase beta subunit: suclg2 (124856719), sucla2 (124871554).
* Succinate <=> Succinyl-CoA. ITP + Succinate + CoA <=> IDP + Orthophosphate + Succinyl-CoA (R00727, EC 6.2.1.4). Catalysed by succinyl-CoA synthetase alpha subunit: suclg1; succinyl-CoA synthetase beta subunit: suclg2, sucla2.
* Succinate <=> Fumarate. Quinone + Succinate <=> Hydroquinone + Fumarate (R02164, EC 1.3.5.1). Catalysed by succinate dehydrogenase (ubiquinone) flavoprotein subunit: sdha (124866370); succinate dehydrogenase (ubiquinone) iron-sulfur subunit: sdhb (124857328), 124873541; succinate dehydrogenase (ubiquinone) cytochrome b560 subunit: sdhc (124869276); succinate dehydrogenase (ubiquinone) membrane anchor subunit: sdhdb (124883968).
* L-Threonine <=> Glycine. L-Threonine <=> Glycine + Acetaldehyde (R00751, EC 4.1.2.48). Catalysed by threonine aldolase: tha1 (124875218).
* L-Threonine <=> 2-Oxobutanoate. L-Threonine <=> 2-Oxobutanoate + Ammonia (R00996, EC 4.3.1.19). Catalysed by threonine dehydratase: 124858765; L-serine/L-threonine ammonia-lyase: 124877399, sdsl.
* Fe-coproporphyrin III <=> Coproporphyrin III. Fe-coproporphyrin III + 2 H+ <=> Coproporphyrin III + Fe2+ (R11329, EC 4.99.1.9). Catalysed by protoporphyrin/coproporphyrin ferrochelatase: fech.
* Aminofructose 6-phosphate <=> Iminoerythrose 4-phosphate. Aminofructose 6-phosphate + D-Ribose 5-phosphate <=> Iminoerythrose 4-phosphate + Sedoheptulose 7-phosphate (R06590, EC 2.2.1.1). Catalysed by transketolase: tkta, 124866480, tktb.
* Cadaverine <=> 5-Aminopentanal. Cadaverine + H2O + Oxygen <=> 5-Aminopentanal + Ammonia + Hydrogen peroxide (R06740, EC 1.4.3.21). Catalysed by primary-amine oxidase: 124863404, 124864756.
* AMP <=> ADP. ADP + H2O <=> AMP + Orthophosphate (R00122, EC 3.6.1.5). Catalysed by apyrase: entpd3, entpd1.
* AMP <=> ADP. ATP + AMP <=> 2 ADP (R00127, EC 2.7.4.3). Catalysed by adenylate kinase: ak7b (124855697), ak5 (124870605), ak1 (124872683), ak4 (124873449), ak8 (124877476), ak2 (124879790), 124881788; adenylate kinase: ak6 (124878555); adenylate/nucleoside-diphosphate kinase: ak9.
* AMP <=> IMP. AMP + H2O <=> IMP + Ammonia (R00181, EC 3.5.4.6). Catalysed by AMP deaminase: 124856509, ampd3a (124866900), ampd2b (124874126), ampd1 (124875769), 124881880.
* IMP <=> 1-(5'-Phosphoribosyl)-5-formamido-4-imidazolecarboxamide. IMP + H2O <=> 1-(5'-Phosphoribosyl)-5-formamido-4-imidazolecarboxamide (R01127, EC 3.5.4.10). Catalysed by phosphoribosylaminoimidazolecarboxamide formyltransferase / IMP cyclohydrolase: atic (124866599).
* IMP <=> Xanthosine 5'-phosphate. IMP + NAD+ + H2O <=> Xanthosine 5'-phosphate + NADH + H+ (R01130, EC 1.1.1.205). Catalysed by IMP dehydrogenase: 124858825, impdh2 (124866542), impdh1b (124882848).
* Xanthosine 5'-phosphate <=> Xanthine. Xanthosine 5'-phosphate + Diphosphate <=> Xanthine + 5-Phospho-alpha-D-ribose 1-diphosphate (R02142, EC 2.4.2.8). Catalysed by hypoxanthine phosphoribosyltransferase: hprt1l (124855968), hprt1 (124860989).
* Xanthosine 5'-phosphate <=> Xanthosine. Xanthosine 5'-phosphate + H2O <=> Xanthosine + Orthophosphate (R02719, EC 3.1.3.5). Catalysed by 5'-nucleotidase: 124855595, nt5c2a (124859116), nt5c2b (124868626), nt5c2l1 (124872086), 124875786, nt5c1aa (124878843), 124882162, 124883959; 5'-nucleotidase: nt5e (124882060).
* Xanthosine <=> Xanthine. Xanthosine + Orthophosphate <=> Xanthine + alpha-D-Ribose 1-phosphate (R02297, EC 2.4.2.1). Catalysed by purine-nucleoside phosphorylase: pnp4a (124857095), pnp6 (124861403), pnp4b (124865331), 124870591, pnp5a (124880861).
* AMP <=> ADP. Nucleoside triphosphate + AMP <=> NDP + ADP (R00333, EC 2.7.4.10). Catalysed by nucleoside-triphosphate--adenylate kinase: ak3 (124873127).
* L-Asparagine <=> L-Aspartate. L-Asparagine + H2O <=> L-Aspartate + Ammonia (R00485, EC 3.5.1.1). Catalysed by L-asparaginase / beta-aspartyl-peptidase: asrgl1 (124858745), si:dkey-103j14.5 (124859354).
* Sulfate <=> Adenylyl sulfate. ATP + Sulfate <=> Diphosphate + Adenylyl sulfate (R00529, EC 2.7.7.4). Catalysed by 3'-phosphoadenosine 5'-phosphosulfate synthase: 124858596, papss1 (124869015).
* L-Asparagine <=> L-Aspartate. ATP + L-Aspartate + L-Glutamine + H2O <=> AMP + Diphosphate + L-Asparagine + L-Glutamate (R00578, EC 6.3.5.4). Catalysed by asparagine synthase (glutamine-hydrolysing): asns (124878763).
* N-Acetylornithine <=> L-Ornithine. N-Acetylornithine + H2O <=> Acetate + L-Ornithine (R00669, EC 3.5.1.14). Catalysed by aminoacylase: 124856080.
* (S)-Lactate <=> Pyruvate. (S)-Lactate + NAD+ <=> Pyruvate + NADH + H+ (R00703, EC 1.1.1.27). Catalysed by L-lactate dehydrogenase: ldha (124881859), ldhba (124882912), 124883554.
* Ethanol <=> Acetaldehyde. Ethanol + NADP+ <=> Acetaldehyde + NADPH + H+ (R00746, EC 1.1.1.2). Catalysed by alcohol dehydrogenase (NADP+): akr1a1b (124874057), akr1a1a (124877673).
* Ethanol <=> Acetaldehyde. Ethanol + NAD+ <=> Acetaldehyde + NADH + H+ (R00754, EC 1.1.1.1). Catalysed by S-(hydroxymethyl)glutathione dehydrogenase / alcohol dehydrogenase: 124859784, adh5 (124859785), 124884944, 124884994, 124885051.
* 5-Phosphoribosylamine <=> 5-Phospho-alpha-D-ribose 1-diphosphate. 5-Phosphoribosylamine + Diphosphate + L-Glutamate <=> L-Glutamine + 5-Phospho-alpha-D-ribose 1-diphosphate + H2O (R01072, EC 2.4.2.14). Catalysed by amidophosphoribosyltransferase: ppat (124873306).
* L-Leucine <=> 4-Methyl-2-oxopentanoate. L-Leucine + 2-Oxoglutarate <=> 4-Methyl-2-oxopentanoate + L-Glutamate (R01090, EC 2.6.1.42). Catalysed by branched-chain amino acid aminotransferase: 124862622, 124864193, bcat1.
* Butanoyl-CoA <=> Crotonoyl-CoA. Butanoyl-CoA + FAD <=> FADH2 + Crotonoyl-CoA (R01175, EC 1.3.3.6, 1.3.8.1, 1.3.8.7). Catalysed by acyl-CoA oxidase: acox1, acox3; butyryl-CoA dehydrogenase: acads (124872615); acyl-CoA dehydrogenase: acadm (124870493); short-chain 2-methylacyl-CoA dehydrogenase: acadsb (124874815).
* alpha-D-Glucose <=> beta-D-Glucose (R01602, EC 5.1.3.3). Catalysed by aldose 1-epimerase: galm (124858791).
* beta-D-Glucose <=> beta-D-Glucose 6-phosphate. ATP + beta-D-Glucose <=> ADP + beta-D-Glucose 6-phosphate (R01600, EC 2.7.1.1, 2.7.1.2). Catalysed by hexokinase: 124866714, 124866715, 124868311, 124875821, hk2; glucokinase: gck.
* beta-D-Glucose <=> beta-D-Glucose 6-phosphate. beta-D-Glucose + ADP <=> beta-D-Glucose 6-phosphate + AMP (R09086, EC 2.7.1.147). Catalysed by ADP-dependent glucokinase: adpgk2 (124866810), 124866865, adpgk (124883421).
* alpha-D-Glucose <=> alpha-D-Glucose 6-phosphate. ATP + alpha-D-Glucose <=> ADP + alpha-D-Glucose 6-phosphate (R01786, EC 2.7.1.1, 2.7.1.2). Catalysed by hexokinase: 124866714, 124866715, 124868311, 124875821, hk2; glucokinase: gck.
* (S)-3-Hydroxybutanoyl-CoA <=> Acetoacetyl-CoA. (S)-3-Hydroxybutanoyl-CoA + NAD+ <=> Acetoacetyl-CoA + NADH + H+ (R01975, EC 1.1.1.35). Catalysed by 3-hydroxyacyl-CoA dehydrogenase: hadh (124869019); enoyl-CoA hydratase / 3-hydroxyacyl-CoA dehydrogenase / 3,2-trans-enoyl-CoA isomerase: ehhadh (124871138).
* 2-Hexaprenyl-3-methyl-5-hydroxy-6-methoxy-1,4-benzoquinone <=> Ubiquinone-6. 2-Hexaprenyl-3-methyl-5-hydroxy-6-methoxy-1,4-benzoquinone + S-Adenosyl-L-methionine <=> Ubiquinone-6 + S-Adenosyl-L-homocysteine (R02175, EC 2.1.1.64). Catalysed by polyprenyldihydroxybenzoate methyltransferase / 3-demethylubiquinol 3-O-methyltransferase: coq3.
* Bilirubin <=> Bilirubin beta-diglucuronide. 2 UDP-glucuronate + Bilirubin <=> 2 UDP + Bilirubin beta-diglucuronide (R02389, EC 2.4.1.17). Catalysed by glucuronosyltransferase: 124860189, 124866826, 124867166, 124867641, 124868046, 124870053, 124870054, 124871710, 124874663, 124876046, 124876398, 124877416, 124877417, 124877927, 124878577, ugt5g1 (124880765), 124880766, 124882708.
* Bilirubin beta-diglucuronide <=> D-Urobilinogen. Bilirubin beta-diglucuronide + 2 H2O + 3 Reduced acceptor <=> D-Urobilinogen + 2 D-Glucuronate + 3 Acceptor (R04979, EC 3.2.1.31). Catalysed by beta-glucuronidase: gusb (124876715).
* Bilirubin <=> Biliverdin. Bilirubin + NAD+ <=> Biliverdin + NADH + H+ (R02391, EC 1.3.1.24). Catalysed by biliverdin reductase: blvra (124869467); biliverdin reductase / flavin reductase: blvrb (124883659).
* Bilirubin <=> Biliverdin. Bilirubin + NADP+ <=> Biliverdin + NADPH + H+ (R02393, EC 1.3.1.24). Catalysed by biliverdin reductase: blvra; biliverdin reductase / flavin reductase: blvrb.
* Prunasin <=> Mandelonitrile. Prunasin + H2O <=> Mandelonitrile + D-Glucose (R02558, EC 3.2.1.21). Catalysed by beta-glucosidase: gba3.
* Long-chain acyl-CoA <=> Long-chain fatty acid. Long-chain acyl-CoA + H2O <=> Long-chain fatty acid + CoA (R09450, EC 3.1.2.2). Catalysed by acyl-coenzyme A thioesterase 1/2/4: 124856707, 124869367, 124869528, 124869552, 124870403, 124870404, 124870435, 124882787; acyl-coenzyme A thioesterase THEM4: them4 (124864046); acyl-coenzyme A thioesterase 7: acot7 (124871268).
* Long-chain acyl-CoA <=> Long-chain alcohol. Long-chain acyl-CoA + 2 NADPH + 2 H+ <=> Long-chain alcohol + 2 NADP+ + CoA (R10104, EC 1.2.1.84). Catalysed by alcohol-forming fatty acyl-CoA reductase: si:dkey-97m3.1 (124882955), far1 (124883657).
* Prunasin <=> Amygdalin. Prunasin + D-Glucose <=> Amygdalin + H2O (R02985, EC 3.2.1.21). Catalysed by beta-glucosidase: gba3.
* (S)-3-Hydroxybutanoyl-CoA <=> Crotonoyl-CoA. (S)-3-Hydroxybutanoyl-CoA <=> Crotonoyl-CoA + H2O (R03026, EC 4.2.1.17). Catalysed by enoyl-CoA hydratase: echs1 (124859334); enoyl-CoA hydratase / 3-hydroxyacyl-CoA dehydrogenase / 3,2-trans-enoyl-CoA isomerase: ehhadh; enoyl-CoA hydratase / long-chain 3-hydroxyacyl-CoA dehydrogenase: hadhab (124856057).
* (S)-2-Methylbutanoyl-CoA <=> 2-Methylbut-2-enoyl-CoA. (S)-2-Methylbutanoyl-CoA + Acceptor <=> 2-Methylbut-2-enoyl-CoA + Reduced acceptor (R03172, EC 1.3.8.1, 1.3.8.5, 1.3.8.7). Catalysed by butyryl-CoA dehydrogenase: acads; acyl-CoA dehydrogenase: acadm; short-chain 2-methylacyl-CoA dehydrogenase: acadsb.
* Links (S)-2-Methylbutanoyl-CoA and CoA. (S)-2-Methylbutanoyl-CoA + Enzyme N6-(dihydrolipoyl)lysine <=> CoA + [Dihydrolipoyllysine-residue (2-methylpropanoyl)transferase] S-(2-methylbutanoyl)dihydrolipoyllysine (R03174, EC 2.3.1.168). Catalysed by 2-oxoisovalerate dehydrogenase E2 component (dihydrolipoyl transacylase): dbt (124873245).
* Lathosterol <=> 5alpha-Cholest-8-en-3beta-ol (R03353, EC 5.3.3.5). Catalysed by cholestenol Delta-isomerase: 124865778.
* Calcidiol <=> Vitamin D3. Calcidiol + [Oxidized NADPH---hemoprotein reductase] + H2O <=> Vitamin D3 + [Reduced NADPH---hemoprotein reductase] + Oxygen (R03611, EC 1.14.14.24). Catalysed by vitamin D 25-hydroxylase: cyp2r1 (124867186).
* 5-Phosphoribosylamine <=> 5'-Phosphoribosylglycinamide. ATP + 5-Phosphoribosylamine + Glycine <=> ADP + Orthophosphate + 5'-Phosphoribosylglycinamide (R04144, EC 6.3.4.13). Catalysed by phosphoribosylamine--glycine ligase / phosphoribosylglycinamide formyltransferase / phosphoribosylformylglycinamidine cyclo-ligase: gart (124861553).
* 5'-Phosphoribosylglycinamide <=> 5'-Phosphoribosyl-N-formylglycinamide. 10-Formyltetrahydrofolate + 5'-Phosphoribosylglycinamide <=> Tetrahydrofolate + 5'-Phosphoribosyl-N-formylglycinamide (R04325, EC 2.1.2.2). Catalysed by phosphoribosylamine--glycine ligase / phosphoribosylglycinamide formyltransferase / phosphoribosylformylglycinamidine cyclo-ligase: gart.
* 5'-Phosphoribosyl-N-formylglycinamide <=> 2-(Formamido)-N1-(5'-phosphoribosyl)acetamidine. ATP + 5'-Phosphoribosyl-N-formylglycinamide + L-Glutamine + H2O <=> ADP + Orthophosphate + 2-(Formamido)-N1-(5'-phosphoribosyl)acetamidine + L-Glutamate (R04463, EC 6.3.5.3). Catalysed by phosphoribosylformylglycinamidine synthase: pfas (124873323).
* 2-(Formamido)-N1-(5'-phosphoribosyl)acetamidine <=> Aminoimidazole ribotide. ATP + 2-(Formamido)-N1-(5'-phosphoribosyl)acetamidine <=> ADP + Orthophosphate + Aminoimidazole ribotide (R04208, EC 6.3.3.1). Catalysed by phosphoribosylamine--glycine ligase / phosphoribosylglycinamide formyltransferase / phosphoribosylformylglycinamidine cyclo-ligase: gart.
* 1-(5'-Phosphoribosyl)-5-amino-4-(N-succinocarboxamide)-imidazole <=> 1-(5'-Phosphoribosyl)-5-amino-4-imidazolecarboxamide. 1-(5'-Phosphoribosyl)-5-amino-4-(N-succinocarboxamide)-imidazole <=> Fumarate + 1-(5'-Phosphoribosyl)-5-amino-4-imidazolecarboxamide (R04559, EC 4.3.2.2). Catalysed by adenylosuccinate lyase: 124863131, adsl (124863949).
* 1-(5'-Phosphoribosyl)-5-amino-4-imidazolecarboxamide <=> 1-(5'-Phosphoribosyl)-5-formamido-4-imidazolecarboxamide. 10-Formyltetrahydrofolate + 1-(5'-Phosphoribosyl)-5-amino-4-imidazolecarboxamide <=> Tetrahydrofolate + 1-(5'-Phosphoribosyl)-5-formamido-4-imidazolecarboxamide (R04560, EC 2.1.2.3). Catalysed by phosphoribosylaminoimidazolecarboxamide formyltransferase / IMP cyclohydrolase: atic.
* (2S,3S)-3-Hydroxy-2-methylbutanoyl-CoA <=> 2-Methylacetoacetyl-CoA. (2S,3S)-3-Hydroxy-2-methylbutanoyl-CoA + NAD+ <=> 2-Methylacetoacetyl-CoA + NADH + H+ (R04203, EC 1.1.1.178, 1.1.1.35). Catalysed by 3-hydroxyacyl-CoA dehydrogenase: hadh; enoyl-CoA hydratase / 3-hydroxyacyl-CoA dehydrogenase / 3,2-trans-enoyl-CoA isomerase: ehhadh; 3-hydroxyacyl-CoA dehydrogenase / 3-hydroxy-2-methylbutyryl-CoA dehydrogenase: hsd17b10 (124877059).
* (2S,3S)-3-Hydroxy-2-methylbutanoyl-CoA <=> 2-Methylbut-2-enoyl-CoA. (2S,3S)-3-Hydroxy-2-methylbutanoyl-CoA <=> 2-Methylbut-2-enoyl-CoA + H2O (R04204, EC 4.2.1.17). Catalysed by enoyl-CoA hydratase: echs1; enoyl-CoA hydratase / 3-hydroxyacyl-CoA dehydrogenase / 3,2-trans-enoyl-CoA isomerase: ehhadh; enoyl-CoA hydratase / long-chain 3-hydroxyacyl-CoA dehydrogenase: hadhab.
* Lathosterol <=> 7-Dehydrocholesterol. Lathosterol + 2 Ferrocytochrome b5 + Oxygen + 2 H+ <=> 7-Dehydrocholesterol + 2 Ferricytochrome b5 + 2 H2O (R07215, EC 1.14.19.20). Catalysed by Delta7-sterol 5-desaturase: sc5d.
* 1,7-Dimethylxanthine <=> 5-Acetylamino-6-formylamino-3-methyluracil (R07940, EC 2.3.1.5). Catalysed by arylamine N-acetyltransferase: 124867200, 124867201, 124867202.
* 1,7-Dimethylxanthine <=> 1,7-Dimethyluric acid. 1,7-Dimethylxanthine + Oxygen + H2O <=> 1,7-Dimethyluric acid + Hydrogen peroxide (R07977, EC 1.17.3.2). Catalysed by xanthine dehydrogenase/oxidase: xdh (124861394).
* alpha-D-Glucose <=> alpha-D-Glucose 6-phosphate. alpha-D-Glucose + ADP <=> alpha-D-Glucose 6-phosphate + AMP (R09085, EC 2.7.1.147). Catalysed by ADP-dependent glucokinase: adpgk2, 124866865, adpgk.
* Very-long-chain (3R)-3-hydroxyacyl-CoA <=> Very-long-chain 3-oxoacyl-CoA. Very-long-chain (3R)-3-hydroxyacyl-CoA + NADP+ <=> Very-long-chain 3-oxoacyl-CoA + NADPH + H+ (R10826, EC 1.1.1.330). Catalysed by 17beta-estradiol 17-dehydrogenase / very-long-chain 3-oxoacyl-CoA reductase: hsd17b12a (124860273), hsd17b12b (124866985), hsd20b2 (124876678).
* Very-long-chain (3R)-3-hydroxyacyl-CoA <=> Very-long-chain trans-2,3-dehydroacyl-CoA. Very-long-chain (3R)-3-hydroxyacyl-CoA <=> Very-long-chain trans-2,3-dehydroacyl-CoA + H2O (R10827, EC 4.2.1.134). Catalysed by very-long-chain (3R)-3-hydroxyacyl-CoA dehydratase: hacd1 (124858487), 124866441, hacd2 (124871486), hacd4 (124880450), hacd3 (124883187).
* Very-long-chain trans-2,3-dehydroacyl-CoA <=> Very-long-chain acyl-CoA. Very-long-chain acyl-CoA + NADP+ <=> Very-long-chain trans-2,3-dehydroacyl-CoA + NADPH + H+ (R10828, EC 1.3.1.93). Catalysed by very-long-chain enoyl-CoA reductase: tecrl2a (124857930), 124862898, 124864986, tecrb (124868154).
* UDP-glucose <=> D-Glucose 1-phosphate. UDP-glucose + H2O <=> UMP + D-Glucose 1-phosphate (R00287, EC 3.6.1.9). Catalysed by ectonucleotide pyrophosphatase/phosphodiesterase family member 1/3: 124879231, enpp1 (124881866).
* UDP-glucose <=> D-Glucose 1-phosphate. UTP + D-Glucose 1-phosphate <=> Diphosphate + UDP-glucose (R00289, EC 2.7.7.9). Catalysed by UTP--glucose-1-phosphate uridylyltransferase: ugp2b (124859131), 124868428.
* UDP-glucose <=> Amylose. UDP-glucose + Amylose <=> UDP + Amylose (R00292, EC 2.4.1.11). Catalysed by glycogen synthase: 124862302, 124864053, gys2 (124882709); glycogenin: gyg1b (124857671), gyg2 (124861329), gyg1a (124884989).
* D-Fructose <=> D-Fructose 6-phosphate. ATP + D-Fructose <=> ADP + D-Fructose 6-phosphate (R00760, EC 2.7.1.1). Catalysed by hexokinase: 124866714, 124866715, 124868311, 124875821, hk2.
* Sucrose <=> D-Fructose. Sucrose + H2O <=> D-Fructose + D-Glucose (R00801, EC 3.2.1.20). Catalysed by maltase-glucoamylase: si (124884762); lysosomal alpha-glucosidase: gaa (124862976), 124863726, gaa2 (124868660); neutral alpha-glucosidase C: ganc (124856038).
* (S)-3-Methyl-2-oxopentanoic acid + Enzyme N6-(lipoyl)lysine <=> [Dihydrolipoyllysine-residue (2-methylpropanoyl)transferase] S-(2-methylbutanoyl)dihydrolipoyllysine + CO2 (R04225, EC 1.2.4.4). Catalysed by 2-oxoisovalerate dehydrogenase E1 component subunit alpha: bckdha (124883758); 2-oxoisovalerate dehydrogenase E1 component subunit beta: bckdhb (124866364).
* Episterol + 2 Ferrocytochrome b5 + Oxygen + 2 H+ <=> 5,7,24(28)-Ergostatrienol + 2 Ferricytochrome b5 + 2 H2O (R07505). Catalysed by Delta7-sterol 5-desaturase: sc5d.
* Enzyme N6-(dihydrolipoyl)lysine + NAD+ <=> Enzyme N6-(lipoyl)lysine + NADH + H+ (R07618, EC 1.8.1.4). Catalysed by dihydrolipoyl dehydrogenase: dldh.

Other genes on the map
* pdhx (124856146): dihydrolipoamide dehydrogenase-binding protein of pyruvate dehydrogenase complex [K13997]
* bpnt2 (124869830): inositol monophosphatase 3 isoform X1 [K15759; EC 3.1.3.7]

Modules complete in this genome
* C10-C20 isoprenoid biosynthesis, non-plant eukaryotes (M00367)
* C5 isoprenoid biosynthesis, mevalonate pathway (M00095)
* Heme biosynthesis, animals and fungi, glycine => heme (M00868)
